Gut microbiome atlas model msp_0030: Glycolysis / Gluconeogenesis
Organism: Klebsiella pneumoniae (metagenomic species pangenome msp_0030)
22 reactions.
The model file names no subsystems; reactions are grouped by the subsystem or pathway that their identifiers have in BiGG, VMH, KEGG or MetaCyc, so a group may be only a fragment of its pathway.

- ATP + Oxaloacetate + H+ => ADP + CO2 + Phosphoenolpyruvate in the cytosol. ATP:oxaloacetate carboxy-lyase (transphosphorylating) (EC 4.1.1.49), no gene assigned.
- ADP + Phosphoenolpyruvate => ATP + Pyruvate in the cytosol. ATP:pyruvate O2-phosphotransferase (EC 2.7.1.40), no gene assigned.
- Pyruvate + TPP + H+ => CO2 + 2-Hydroxyethyl-ThPP in the cytosol. pyruvate:thiamin diphosphate acetaldehydetransferase (EC 1.2.4.1, 2.2.1.6, 4.1.1.1), no gene assigned.
- NADH + Pyruvate + H+ => NAD + L-Lactate in the cytosol. (S)-Lactate:NAD+ oxidoreductase (EC 1.1.1.27), no gene assigned.
- CoA + Pyruvate + 2 Oxidizedferredoxin => CO2 + Acetyl-CoA + 2 H+ + 2 Reducedferredoxin in the cytosol. pyruvate:ferredoxin 2-oxidoreductase (CoA-acetylating) (EC 1.2.7.1), no gene assigned.
- Acetyl-CoA + Dihydrolipoamide <=> CoA + S-Acetyldihydrolipoamide in the cytosol. acetyl-CoA:enzyme N6-(dihydrolipoyl)lysine S-acetyltransferase (EC 2.3.1.12), no gene assigned.
- 2-Phospho-D-glycerate <=> H2O + Phosphoenolpyruvate in the cytosol. 2-Phospho-D-glycerate hydro-lyase (EC 4.2.1.11), no gene assigned.
- NADP + Ethanol <=> NADPH + H+ + Acetaldehyde in the cytosol. Ethanol:NADP+ oxidoreductase (EC 1.1.1.2, 1.1.1.71), no gene assigned.
- H2O + NAD + Acetaldehyde => NADH + Acetate + 2 H+ in the cytosol. Acetaldehyde:NAD+ oxidoreductase (EC 1.2.1.3, 1.2.1.5), no gene assigned.
- NAD + Ethanol <=> NADH + H+ + Acetaldehyde in the cytosol. Ethanol:NAD+ oxidoreductase (EC 1.1.1.1, 1.1.1.71), no gene assigned.
- Glucose-1-phosphate <=> D-glucose-6-phosphate in the cytosol. alpha-D-Glucose 1-phosphate 1,6-phosphomutase (EC 5.4.2.2, 5.4.2.5), no gene assigned.
- D-glucose-6-phosphate <=> beta-D-Glucose 6-phosphate in the cytosol. alpha-D-Glucose 6-phosphate ketol-isomerase (EC 5.1.3.15, 5.3.1.9), no gene assigned.
- beta-D-Glucose 6-phosphate <=> D-fructose-6-phosphate in the cytosol. beta-D-Glucose 6-phosphate ketol-isomerase (EC 5.3.1.9), no gene assigned.
- Glyceraldehyde3-phosphate <=> Glycerone-phosphate in the cytosol. D-Glyceraldehyde-3-phosphate ketol-isomerase (EC 5.3.1.1), no gene assigned.
- NAD + Phosphate + Glyceraldehyde3-phosphate <=> NADH + 1,3-Bisphospho-D-glycerate in the cytosol. D-Glyceraldehyde-3-phosphate:NAD+ oxidoreductase(phosphorylating) (EC 1.2.1.12, 1.2.1.13, 1.2.1.59), no gene assigned.
- ADP + 1,3-Bisphospho-D-glycerate => ATP + H+ + 3-Phosphoglycerate in the cytosol. ATP:3-phospho-D-glycerate 1-phosphotransferase (EC 2.7.2.3), no gene assigned.
- 2-Phospho-D-glycerate <=> 3-Phosphoglycerate in the cytosol. 2-Phospho-D-glycerate 2,3-phosphomutase (EC 5.4.2.1, 5.4.2.4), no gene assigned.
- D-Glucose <=> beta-D-Glucose in the cytosol. alpha-D-Glucose 1-epimerase (EC 5.1.3.3), no gene assigned.
- ATP + beta-D-Glucose => ADP + beta-D-Glucose 6-phosphate in the cytosol. ATP:D-glucose 6-phosphotransferase (EC 2.7.1.1, 2.7.1.2), no gene assigned.
- D-Glucose + H+ + Protein N-pros-phosphohistidine => D-glucose-6-phosphate + Protein histidine in the cytosol. Protein-N(pai)-phosphohistidine:sugar N(pai)-phosphotransferase (EC 2.7.1.69), no gene assigned.
- H+ + Salicin + Protein N-pros-phosphohistidine => Salicin-6P + Protein histidine in the cytosol. Protein-N(pai)-phosphohistidine:sugar N(pai)-phosphotransferase (EC 2.7.1.69), no gene assigned.
- H+ + Ursin + Protein N-pros-phosphohistidine => Arbutin-6P + Protein histidine in the cytosol. Protein-N(pai)-phosphohistidine:sugar N(pai)-phosphotransferase (EC 2.7.1.69), no gene assigned.